Oscillatoria-nigro-viridis (paromita98/RECONSTRUCTION-OF-GENOME-SCALE-METABOLIC-MODEL): TRPSYN-PWY2
Organism: an organism or community that the file does not name
8 reactions and 6 genes.

reaction | equation | compartment | EC | gene rule | PMID
rxn00726_c0: chorismate pyruvate-lyase (amino-accepting; anthranilate-forming) | NH3 + Chorismate → H2O + H+ + Pyruvate + Anthranilate | cytosol | 4.1.3.27 | NC_019729_1_6980621_6980040 and NC_019729_1_6995367_6996836 | -
rxn00791_c0: N-(5-Phospho-D-ribosyl)anthranilate:pyrophosphate phosphoribosyl-transferase | PRPP + Anthranilate → PPi + H+ + N-5-phosphoribosyl-anthranilate | cytosol | 2.4.2.18 | NC_019729_1_3441325_3440294 | -
rxn02508_c0: N-(5-Phospho-beta-D-ribosyl)anthranilate ketol-isomerase | N-5-phosphoribosyl-anthranilate ⇌ 1-(2-carboxyphenylamino)-1-deoxyribulose 5-phosphate | cytosol | 5.3.1.24 | - | -
rxn02507_c0: 1-(2-Carboxyphenylamino)-1-deoxy-D-ribulose-5-phosphate carboxy-lyase(cyclizing) | H+ + 1-(2-carboxyphenylamino)-1-deoxyribulose 5-phosphate → H2O + CO2 + Indoleglycerol phosphate | cytosol | 4.1.1.48 | NC_019729_1_7358382_7357600 | -
rxn01682_c0: (1S,2R)-1-C-(indol-3-yl)glycerol 3-phosphate D-glyceraldehyde-3-phosphate-lyase | Indoleglycerol phosphate ⇌ indol + Glyceraldehyde3-phosphate | cytosol | 4.2.1.20 | NC_019729_1_4069214_4070398 | -
rxn00474_c0: L-serine hydro-lyase (adding indole; L-tryptophan-forming) | L-Serine + indol → H2O + L-Tryptophan | cytosol | 4.2.1.20 | NC_019729_1_4069211_4070404 | -
rxn01964_c0: L-serine hydro-lyase [adding 1-C-(indol-3-yl)glycerol 3-phosphate; L-tryptophan and glyceraldehyde-3-phosphate-forming] | L-Serine + Indoleglycerol phosphate → H2O + L-Tryptophan + Glyceraldehyde3-phosphate | cytosol | 4.2.1.20 | NC_019729_1_4069214_4070398 | -
rxn00727_c0: Chorismate pyruvate-lyase (amino-accepting) | L-Glutamine + Chorismate → H+ + Pyruvate + L-Glutamate + Anthranilate | cytosol | 4.1.3.27 | NC_019729_1_6980621_6980040 and NC_019729_1_6995367_6996836 | -